succinate to cytochrome bd oxidase electron transfer in an organism or community that the file does not name
Subsystem of Leptolyngbya_sp.O-77 (paromita98/RECONSTRUCTION-OF-GENOME-SCALE-METABOLIC-MODEL), a genome-scale metabolic model of an organism or community that the file does not name. It holds 6 reactions and 2 genes.

1. fumarate reductase (rxn08527_c0), EC 1.3.5.1
   Fumarate + Menaquinol 8 → Succinate + Menaquinone 8  (cytosol)
   Genes: NZ_AP017367_1_1812953_1811457

2. fumarate reductase complex (i.e. FRD, involved in anaerobic respiration, repressed in aerobic respiration) (rxn09272_c0), EC 1.3.5.1
   Succinate + Ubiquinone-8 → Fumarate + Ubiquinol-8  (cytosol)
   Genes: NZ_AP017367_1_2051382_2053028

3. fumarate reductase (rxn08528_c0), EC 1.3.5.1
   Fumarate + 2-Demethylmenaquinol 8 → Succinate + 2-Demethylmenaquinone 8  (cytosol)
   Genes: NZ_AP017367_1_1812953_1811457

4. Succinic dehydrogenase (rxn09417_c0), EC 1.3.5.1
   Succinate + Ubiquinone-6 → Fumarate + Ubiquinol-6  (cytosol)
   Genes: NZ_AP017367_1_2051382_2053028

5. succinate dehydrogenase (menaquinol 7:0 proton) (rxn13706_c0), EC 1.3.5.1
   Fumarate [cytosol] + mql7 [extracellular space] ⇌ Succinate [cytosol] + Menaquinone 7 [extracellular space]
   Genes: NZ_AP017367_1_1812953_1811457

6. succinate dehydrogenase (methylmenaquinol 7: 0proton) (rxn13707_c0), EC 1.3.5.1
   Fumarate [cytosol] + methymenaquinol 7 [extracellular space] → Succinate [cytosol] + methylmenaquinone 7 [extracellular space]
   Genes: NZ_AP017367_1_1812953_1811457